# Pyrimidine metabolism - Listeria monocytogenes SLCC2378 (serotype 4e)
KEGG pathway lmoo00240
Organism: Listeria monocytogenes SLCC2378 (serotype 4e) (Prokaryotes > Bacteria > Bacilli > Listeria)
Genes are placed on KEGG's reference pathway by orthology. The organism may not use every step.
Class: Metabolism > Nucleotide metabolism

Pyrimidine deoxyribonucleotide biosynthesis, UDP => dTTP (module M00938, complete in this genome):
1. UDP => dUDP. dUDP + Thioredoxin disulfide + H2O <=> Thioredoxin + UDP (R02018, EC 1.17.4.1). Catalysed by ribonucleoside-diphosphate reductase alpha chain: nrdA (LMOSLCC2378_2185); ribonucleoside-diphosphate reductase beta chain: nrdB (LMOSLCC2378_2184).
2. dUDP <=> dUTP. ATP + dUDP <=> ADP + dUTP (R02331, EC 2.7.4.6). Catalysed by nucleoside-diphosphate kinase: ndk (LMOSLCC2378_1952).
3. dUTP => dUMP. dUTP + H2O <=> dUMP + Diphosphate (R02100, EC 3.6.1.23). Catalysed by dUTP diphosphatase: LMOSLCC2378_1712.
4. dUMP => dTMP. dUMP + 5,10-Methylenetetrahydrofolate <=> Dihydrofolate + dTMP (R02101, EC 2.1.1.45). Catalysed by thymidylate synthase: thyA (LMOSLCC2378_1898).
5. dTMP => dTDP. ATP + dTMP <=> ADP + dTDP (R02094, EC 2.7.4.9). Catalysed by dTMP kinase: tmk (LMOSLCC2378_2701).
6. dTDP <=> dTTP. ATP + dTDP <=> ADP + dTTP (R02093, EC 2.7.4.6). Catalysed by nucleoside-diphosphate kinase: ndk.

Pyrimidine ribonucleotide biosynthesis, UMP => UDP/UTP,CDP/CTP (module M00052, complete in this genome):
1. UMP <=> UDP. ATP + UMP <=> ADP + UDP (R00158, EC 2.7.4.22). Catalysed by uridylate kinase: pyrH (LMOSLCC2378_1326).
2. UDP <=> UTP. ATP + UDP <=> ADP + UTP (R00156, EC 2.7.4.6). Catalysed by nucleoside-diphosphate kinase: ndk.
3. UTP => CTP. ATP + UTP + Ammonia <=> ADP + Orthophosphate + CTP (R00571, EC 6.3.4.2). Catalysed by CTP synthase: pyrG (LMOSLCC2378_2562). Alternatively: ATP + UTP + L-Glutamine + H2O <=> ADP + Orthophosphate + CTP + L-Glutamate (R00573, EC 6.3.4.2). Catalysed by CTP synthase: pyrG.
4. CTP <=> CDP. ATP + CDP <=> ADP + CTP (R00570, EC 2.7.4.6). Catalysed by nucleoside-diphosphate kinase: ndk.

Deoxyribonucleotide biosynthesis, ADP/GDP/CDP/UDP => dATP/dGTP/dCTP/dUTP (module M00053, complete in this genome):
1. ADP => dADP. dADP + Thioredoxin disulfide + H2O <=> Thioredoxin + ADP (R02017, EC 1.17.4.1). Catalysed by ribonucleoside-diphosphate reductase alpha chain: nrdA; ribonucleoside-diphosphate reductase beta chain: nrdB.
2. dADP => dATP. ATP + dADP <=> ADP + dATP (R01137, EC 2.7.4.6). Catalysed by nucleoside-diphosphate kinase: ndk.
3. New starting compound: GDP => dGDP. dGDP + Thioredoxin disulfide + H2O <=> GDP + Thioredoxin (R02019, EC 1.17.4.1). Catalysed by ribonucleoside-diphosphate reductase alpha chain: nrdA; ribonucleoside-diphosphate reductase beta chain: nrdB.
4. dGDP => dGTP. ATP + dGDP <=> ADP + dGTP (R01857, EC 2.7.4.6). Catalysed by nucleoside-diphosphate kinase: ndk.
5. New starting compound: CDP => dCDP. dCDP + Thioredoxin disulfide + H2O <=> Thioredoxin + CDP (R02024, EC 1.17.4.1). Catalysed by ribonucleoside-diphosphate reductase alpha chain: nrdA; ribonucleoside-diphosphate reductase beta chain: nrdB.
6. dCDP <=> dCTP. ATP + dCDP <=> ADP + dCTP (R02326, EC 2.7.4.6). Catalysed by nucleoside-diphosphate kinase: ndk.
7. New starting compound: UDP => dUDP. Reaction R02018 (nrdA, nrdB), as in step 1 of module M00938.
8. dUDP <=> dUTP. Reaction R02331 (ndk), as in step 2 of module M00938.

De novo pyrimidine biosynthesis, glutamine (+ PRPP) => UMP (module M00051, partly present):
1. L-Glutamine => Carbamoyl phosphate. 2 ATP + L-Glutamine + HCO3- + H2O <=> 2 ADP + Orthophosphate + L-Glutamate + Carbamoyl phosphate (R00575, EC 6.3.5.5). Catalysed by carbamoyl-phosphate synthase large subunit: carB (LMOSLCC2378_1858); carbamoyl-phosphate synthase small subunit: carA (LMOSLCC2378_1859).
2. Carbamoyl phosphate => N-Carbamoyl-L-aspartate. Carbamoyl phosphate + L-Aspartate <=> Orthophosphate + N-Carbamoyl-L-aspartate (R01397, EC 2.1.3.2). Catalysed by aspartate carbamoyltransferase catalytic subunit: pyrB (LMOSLCC2378_1861).
3. N-Carbamoyl-L-aspartate <=> (S)-Dihydroorotate. (S)-Dihydroorotate + H2O <=> N-Carbamoyl-L-aspartate (R01993, EC 3.5.2.3). Catalysed by dihydroorotase: pyrC (LMOSLCC2378_1860).
4. (S)-Dihydroorotate <=> Orotate. (S)-Dihydroorotate + NAD+ <=> Orotate + H+ + NADH (R01869, EC 1.3.1.14). Catalysed by dihydroorotate dehydrogenase electron transfer subunit: pyrDII (LMOSLCC2378_1857); dihydroorotate dehydrogenase (NAD+) catalytic subunit: pyrD (LMOSLCC2378_1856).
5. Orotate + 5-Phospho-alpha-D-ribose 1-diphosphate <=> Orotidine 5'-phosphate. Orotidine 5'-phosphate + Diphosphate <=> Orotate + 5-Phospho-alpha-D-ribose 1-diphosphate (R01870, EC 2.4.2.10). Catalysed by orotate phosphoribosyltransferase: pyrE (LMOSLCC2378_1854).
6. Orotidine 5'-phosphate => UMP. Orotidine 5'-phosphate <=> UMP + CO2 (R00965, EC 4.1.1.23). Catalysed by orotidine-5'-phosphate decarboxylase: pyrF (LMOSLCC2378_1855).

Further reactions:
- Uracil => UMP. UMP + Diphosphate <=> Uracil + 5-Phospho-alpha-D-ribose 1-diphosphate (R00966, EC 2.4.2.9). Catalysed by uracil phosphoribosyltransferase: upp (LMOSLCC2378_2542); pyrimidine operon attenuation protein / uracil phosphoribosyltransferase: pyrR (LMOSLCC2378_1863).
- UMP => Uridine. UMP + H2O <=> Uridine + Orthophosphate (R00963, EC 3.1.3.5). Catalysed by 5'-nucleotidase: LMOSLCC2378_0148.
- Uridine => UMP. ATP + Uridine <=> ADP + UMP (R00964, EC 2.7.1.48). Catalysed by uridine kinase: udk (LMOSLCC2378_1513).
- Uracil <=> Pseudouridine 5'-phosphate. Uracil + D-Ribose 5-phosphate <=> Pseudouridine 5'-phosphate + H2O (R01055, EC 4.2.1.70). Catalysed by pseudouridylate synthase: LMOSLCC2378_2344.
- Uridine => UMP. UTP + Uridine <=> UDP + UMP (R00967). Catalysed by uridine kinase: udk.
- Uridine => UMP. GTP + Uridine <=> GDP + UMP (R00968, EC 2.7.1.48). Catalysed by uridine kinase: udk.
- Uridine => UMP. ITP + Uridine <=> IDP + UMP (R00970). Catalysed by uridine kinase: udk.
- Uridine <=> Uracil. Uridine + Orthophosphate <=> Uracil + alpha-D-Ribose 1-phosphate (R01876, EC 2.4.2.2). Catalysed by pyrimidine-nucleoside phosphorylase: pyn (LMOSLCC2378_2009).
- Uridine => UMP. dGTP + Uridine <=> dGDP + UMP (R01880). Catalysed by uridine kinase: udk.
- Uridine => UMP. dTTP + Uridine <=> dTDP + UMP (R02097). Catalysed by uridine kinase: udk.
- Uridine => UMP. dCTP + Uridine <=> dCDP + UMP (R02327). Catalysed by uridine kinase: udk.
- Uridine => UMP. dUTP + Uridine <=> dUDP + UMP (R02332). Catalysed by uridine kinase: udk.
- dUMP => dUDP. ATP + dUMP <=> ADP + dUDP (R02098, EC 2.7.4.9). Catalysed by dTMP kinase: tmk.
- dUMP => Deoxyuridine. dUMP + H2O <=> Deoxyuridine + Orthophosphate (R02102, EC 3.1.3.5). Catalysed by 5'-nucleotidase: LMOSLCC2378_0148.
- Deoxyuridine => dUMP. ATP + Deoxyuridine <=> ADP + dUMP (R02099, EC 2.7.1.21). Catalysed by thymidine kinase: tdk (LMOSLCC2378_2548).
- Deoxyuridine <=> Uracil. Deoxyuridine + Orthophosphate <=> Uracil + 2-Deoxy-D-ribose 1-phosphate (R02484, EC 2.4.2.2). Catalysed by pyrimidine-nucleoside phosphorylase: pyn.
- dTMP => Thymidine. dTMP + H2O <=> Thymidine + Orthophosphate (R01569, EC 3.1.3.5). Catalysed by 5'-nucleotidase: LMOSLCC2378_0148.
- Thymidine => dTMP. ATP + Thymidine <=> ADP + dTMP (R01567, EC 2.7.1.21). Catalysed by thymidine kinase: tdk.
- Thymidine <=> Thymine + 2-Deoxy-D-ribose 1-phosphate. Thymidine + Orthophosphate <=> Thymine + 2-Deoxy-D-ribose 1-phosphate (R01570, EC 2.4.2.2). Catalysed by pyrimidine-nucleoside phosphorylase: pyn.
- UTP => dUTP. UTP + Formate <=> dUTP + CO2 + H2O (R11635, EC 1.1.98.6). Catalysed by ribonucleoside-triphosphate reductase (formate): nrdD (LMOSLCC2378_0300).
- Cytosine <=> Cytidine. Cytidine + Orthophosphate <=> Cytosine + alpha-D-Ribose 1-phosphate (R02296, EC 2.4.2.2). Catalysed by pyrimidine-nucleoside phosphorylase: pyn.
- Cytidine => CMP. ATP + Cytidine <=> ADP + CMP (R00513, EC 2.7.1.48). Catalysed by uridine kinase: udk.
- CMP => Cytidine. CMP + H2O <=> Cytidine + Orthophosphate (R00511, EC 3.1.3.5). Catalysed by 5'-nucleotidase: LMOSLCC2378_0148.
- Cytidine => CMP. UTP + Cytidine <=> UDP + CMP (R00516). Catalysed by uridine kinase: udk.
- CMP <=> CDP. ATP + CMP <=> ADP + CDP (R00512, EC 2.7.4.25). Catalysed by CMP/dCMP kinase: cmk (LMOSLCC2378_1962).
- dCMP => dUMP. dCMP + H2O <=> dUMP + Ammonia (R01663, EC 3.5.4.12). Catalysed by dCMP deaminase: comEB (LMOSLCC2378_1499).
- dCMP => Deoxycytidine. dCMP + H2O <=> Deoxycytidine + Orthophosphate (R01664, EC 3.1.3.5). Catalysed by 5'-nucleotidase: LMOSLCC2378_0148.
- dCMP <=> dCDP. ATP + dCMP <=> ADP + dCDP (R01665, EC 2.7.4.25). Catalysed by CMP/dCMP kinase: cmk.
- 2'-Deoxy-5-hydroxymethylcytidine-5'-diphosphate => 2'-Deoxy-5-hydroxymethylcytidine-5'-triphosphate. 2'-Deoxy-5-hydroxymethylcytidine-5'-diphosphate + ATP <=> 2'-Deoxy-5-hydroxymethylcytidine-5'-triphosphate + ADP (R00139, EC 2.7.4.6). Catalysed by nucleoside-diphosphate kinase: ndk.
- Deoxycytidine => Deoxyuridine. Deoxycytidine + H2O <=> Deoxyuridine + Ammonia (R02485, EC 3.5.4.5). Catalysed by cytidine deaminase: cdd (LMOSLCC2378_1479).
- Cytidine => CMP. GTP + Cytidine <=> GDP + CMP (R00517, EC 2.7.1.48). Catalysed by uridine kinase: udk.
- Cytidine => CMP. dATP + Cytidine <=> dADP + CMP (R01548). Catalysed by uridine kinase: udk.
- Cytidine => Uridine. Cytidine + H2O <=> Uridine + Ammonia (R01878, EC 3.5.4.5). Catalysed by cytidine deaminase: cdd.
- Cytidine => CMP. dGTP + Cytidine <=> dGDP + CMP (R02091). Catalysed by uridine kinase: udk.
- Cytidine => CMP. dCTP + Cytidine <=> dCDP + CMP (R02371). Catalysed by uridine kinase: udk.
- Cytidine => CMP. dUTP + Cytidine <=> dUDP + CMP (R02372). Catalysed by uridine kinase: udk.
- CTP => dCTP. CTP + Formate <=> dCTP + CO2 + H2O (R11636, EC 1.1.98.6). Catalysed by ribonucleoside-triphosphate reductase (formate): nrdD.
- 2',3'-Cyclic UMP => 3'-UMP. 2',3'-Cyclic UMP + H2O <=> 3'-UMP (R03538, EC 3.1.4.16). Catalysed by 2',3'-cyclic-nucleotide 2'-phosphodiesterase: LMOSLCC2378_1417.
- 2',3'-Cyclic CMP => 3'-CMP. 2',3'-Cyclic CMP + H2O <=> 3'-CMP (R03929, EC 3.1.4.16). Catalysed by 2',3'-cyclic-nucleotide 2'-phosphodiesterase: LMOSLCC2378_1417.

Modules complete in this genome:
- Pyrimidine ribonucleotide biosynthesis, UMP => UDP/UTP,CDP/CTP (M00052)
- Deoxyribonucleotide biosynthesis, ADP/GDP/CDP/UDP => dATP/dGTP/dCTP/dUTP (M00053)
- Pyrimidine deoxyribonucleotide biosynthesis, UDP => dTTP (M00938)
